Lactobacillus plantarum strain RI-048 (Tjmoutinho/Lactobacillus): Methane metabolism
Organism: Lactiplantibacillus plantarum
3 reactions and 5 genes.
The model file names no subsystems; reactions are grouped by the subsystem or pathway that their identifiers have in BiGG, VMH, KEGG or MetaCyc, so a group may be only a fragment of its pathway.

1. ATP:D-fructose-6-phosphate 1-phosphotransferase, EC 2.7.1.11
   ATP + D-fructose-6-phosphate <-> ADP + H+ + D-fructose-1,6-bisphosphate  (cytosol)
   Genes: 1590_._358_._peg_._1236 or (1590_._358_._peg_._1140 or 1590_._358_._peg_._696)

2. D-Fructose-1,6-bisphosphate 1-phosphohydrolase, EC 3.1.3.11
   H2O + D-fructose-1,6-bisphosphate -> Phosphate + D-fructose-6-phosphate  (cytosol)
   Genes: 1590_._358_._peg_._1941

3. D-fructose-1,6-bisphosphate D-glyceraldehyde-3-phosphate-lyase (glycerone-phosphate-forming), EC 4.1.2.13
   D-fructose-1,6-bisphosphate <-> Glycerone-phosphate + Glyceraldehyde3-phosphate  (cytosol)
   Genes: 1590_._358_._peg_._1598

Genes: 1590_._358_._peg_._1236, 1590_._358_._peg_._1140, 1590_._358_._peg_._696, 1590_._358_._peg_._1941, 1590_._358_._peg_._1598